glucosylglycerol biosynthesis in an organism or community that the file does not name
Subsystem of GCA_010120595.1 (dienerlab/2026_strain_course), a genome-scale metabolic model of an organism or community that the file does not name. It holds 7 reactions and 3 genes.

- H+ + NADH + Glycerone-phosphate => NAD + Glycerol-3-phosphate in the cytosol. sn-Glycerol-3-phosphate:NAD+ 2-oxidoreductase (EC 1.1.1.94), encoded by CP038020_1_204.
- H+ + NADPH + Glycerone-phosphate => NADP + Glycerol-3-phosphate in the cytosol. sn-Glycerol-3-phosphate:NADP+ 2-oxidoreductase (EC 1.1.1.94), encoded by CP038020_1_204.
- Glucose-1-phosphate <=> D-glucose-6-phosphate in the cytosol. alpha-D-Glucose 1-phosphate 1,6-phosphomutase (EC 5.4.2.2), encoded by CP038020_1_1358.
- Ribose 1-phosphate <=> ribose-5-phosphate in the cytosol. D-Ribose 1,5-phosphomutase (EC 5.4.2.7), encoded by CP038020_1_1358 or CP038020_1_1655.
- alpha-D-Hexose 1-phosphate <=> alpha-D-Hexose 6-phosphate in the cytosol. alpha-D-Hexose 1-phosphate 1,6-phosphomutase (EC 5.4.2.2), encoded by CP038020_1_1358.
- Glucose-1-phosphate <=> beta-D-Glucose 6-phosphate in the cytosol. alpha-D-glucose 1,6-phosphomutase (EC 5.4.2.2), encoded by CP038020_1_1358.
- Ribose 1-phosphate <=> alpha-D-Ribose 5-phosphate in the cytosol. D-Ribose 1,5-phosphomutase (EC 5.4.2.7), encoded by CP038020_1_1358 or CP038020_1_1655.

Genes: CP038020_1_204, CP038020_1_1358, CP038020_1_1655